# De Novo Triacylglycerol Biosynthesis TG(20:5(5Z,8Z,11Z,14Z,17Z)/22:4(7Z,10Z,13Z,16Z)/24:1(15Z)) (SMP0068223, PW069233)

Organism: Mus musculus
Category: Metabolite Pathway / Metabolic

## Reactions
1. NADH + Dihydroxyacetone phosphate + Hydrogen Ion => NAD + Glycerol 3-phosphate; catalysed by Glycerol-3-phosphate dehydrogenase [NAD(+)], cytoplasmic (Gpd1)
2. Eicosapentaenoyl-CoA + Glycerol 3-phosphate => Coenzyme A + LPA(20:5(5Z,8Z,11Z,14Z,17Z)/0:0); catalysed by Glycerol-3-phosphate acyltransferase 1, mitochondrial (Gpam)
3. Transport: LPA(20:5(5Z,8Z,11Z,14Z,17Z)/0:0) [Mitochondrial Outer Membrane] => LPA(20:5(5Z,8Z,11Z,14Z,17Z)/0:0) [Endoplasmic Reticulum Membrane]
4. Adrenoyl-CoA + LPA(20:5(5Z,8Z,11Z,14Z,17Z)/0:0) => Coenzyme A + PA(20:5(5Z,8Z,11Z,14Z,17Z)/22:4(7Z,10Z,13Z,16Z)); catalysed by 1-acyl-sn-glycerol-3-phosphate acyltransferase beta (Agpat2)
5. Water + PA(20:5(5Z,8Z,11Z,14Z,17Z)/22:4(7Z,10Z,13Z,16Z)) => DG(20:5(5Z,8Z,11Z,14Z,17Z)/22:4(7Z,10Z,13Z,16Z)/0:0) + Phosphate; catalysed by Phosphatidate phosphatase LPIN1 (Lpin1)
6. Nervonoyl-CoA + DG(20:5(5Z,8Z,11Z,14Z,17Z)/22:4(7Z,10Z,13Z,16Z)/0:0) => Coenzyme A + TG(20:5(5Z,8Z,11Z,14Z,17Z)/22:4(7Z,10Z,13Z,16Z)/24:1(15Z)); catalysed by Diacylglycerol O-acyltransferase 1 (Dgat1)

## Linked pathways
Glycolysis via Dihydroxyacetone phosphate

## Proteins
Diacylglycerol O-acyltransferase 1 (Dgat1, Q9Z2A7); Glycerol-3-phosphate acyltransferase 1, mitochondrial (Gpam, Q61586); Phosphatidate phosphatase LPIN1 (Lpin1, Q91ZP3); 1-acyl-sn-glycerol-3-phosphate acyltransferase beta (Agpat2, Q8K3K7); Glycerol-3-phosphate dehydrogenase [NAD(+)], cytoplasmic (Gpd1, P13707)

## Metabolites
Adrenoyl-CoA; Coenzyme A; DG(20:5(5Z,8Z,11Z,14Z,17Z)/22:4(7Z,10Z,13Z,16Z)/0:0); Dihydroxyacetone phosphate; Eicosapentaenoyl-CoA; Glycerol 3-phosphate; Hydrogen Ion; LPA(20:5(5Z,8Z,11Z,14Z,17Z)/0:0); NAD; NADH; Nervonoyl-CoA; PA(20:5(5Z,8Z,11Z,14Z,17Z)/22:4(7Z,10Z,13Z,16Z)); Phosphate; TG(20:5(5Z,8Z,11Z,14Z,17Z)/22:4(7Z,10Z,13Z,16Z)/24:1(15Z)); Water

## Description
A triglyceride (TG, triacylglycerol, TAG, or triacylglyceride) is an ester derived from glycerol and three fatty acids. Triglycerides are the main constituents of body fat in humans and other animals, as well as vegetable fat. They are also present in the blood to enable the bidirectional transference of adipose fat and blood glucose from the liver, and are a major component of human skin oils (Wikipedia). De novo biosynthesis of triglycerides is also known as the phosphatidic acid pathway, and it is mainly associated with the liver and adipose tissue. All membrane-localized enzymes are coloured dark green in the image. First, dihydroxyacetone phosphate (or glycerone phosphate) from glycolysis is used by the cytosolic enzyme glycerol-3-phosphate dehydrogenase [NAD(+)] to synthesize sn-glycerol 3-phosphate. Second, the mitochondrial outer membrane enzyme glycerol-3-phosphate acyltransferase esterifies an acyl-group to the sn-1 position of sn-glycerol 3-phosphate to form 1-acyl-sn-glycerol 3-phosphate (lysophosphatidic acid or LPA). The next three steps are localized to the endoplasmic reticulum membrane. The enzyme 1-acyl-sn-glycerol-3-phosphate acyltransferase converts LPA into phosphatidic acid (1,2-diacyl-sn-glycerol 3-phosphate) by esterifying an acyl-group to the sn-2 position of the glycerol backbone. Next, magnesium-dependent phosphatidate phosphatase catalyzes the conversion of phosphatidic acid into diacylglycerol. Last, the enzyme diacylglycerol O-acyltransferase synthesizes triacylglycerol from diacylglycerol and a fatty acyl-CoA.

## References
PMID 8944226, PMID 3027100, PMID 3755721, PMID 3015943, PMID 11792863, PMID 11138012, PMID 16141072